One subsystem of AGORA2 Yersinia pseudotuberculosis PB1, a genome-scale metabolic model of Yersinia pseudotuberculosis PB1, version 2.01: 21 reactions and 27 genes.

- ATP + 5-Phospho-alpha-D-ribose 1-diphosphate → Diphosphate + 1-(5-Phosphoribosyl)-ATP in the cytosol. ATP phosphoribosyltransferase (EC 2.4.2.17), encoded by 502801.6.1803_1.peg.
- H2O + 1-(5-Phosphoribosyl)-ATP → H+ + Diphosphate + 1-(5-Phosphoribosyl)-AMP in the cytosol. phosphoribosyl-ATP pyrophosphatase (EC 3.6.1.31), encoded by 502801.6.1796_5_4.peg.
- H2O + 1-(5-Phosphoribosyl)-AMP → 1-(5-Phosphoribosyl)-5-[(5-phosphoribosylamino)methylideneamino]imidazole-4-carboxamide in the cytosol. phosphoribosyl-AMP cyclohydrolase (EC 3.5.4.19), encoded by 502801.6.1796_5_4.peg.
- 1-(5-Phosphoribosyl)-5-[(5-phosphoribosylamino)methylideneamino]imidazole-4-carboxamide ⇌ 5-[(5-phospho-1-deoxyribulos-1-ylamino)methylideneamino]-1-(5-phosphoribosyl)imidazole-4-carboxamide in the cytosol. 1-(5-phosphoribosyl)-5-[(5-phosphoribosylamino)methylideneamino)imidazole-4-carboxamide isomerase (EC 5.3.1.16), encoded by 502801.6.1798_6.peg.
- L-glutamine + 5-[(5-phospho-1-deoxyribulos-1-ylamino)methylideneamino]-1-(5-phosphoribosyl)imidazole-4-carboxamide → 5-Amino-1-(5-Phospho-D-ribosyl)imidazole-4-carboxamide + D-erythro-1-(Imidazol-4-yl)glycerol 3-phosphate + L-glutamate + H+ in the cytosol. Imidazole-glycerol-3-phosphate synthase (EC 2.4.2.-), encoded by 502801.6.1799_7.peg.
- D-erythro-1-(Imidazol-4-yl)glycerol 3-phosphate → H2O + 3-(Imidazol-4-yl)-2-oxopropyl phosphate in the cytosol. imidazoleglycerol-phosphate dehydratase (EC 4.2.1.19), encoded by 502801.6.1800_11_8.peg.
- 2-Oxoglutarate + L-Histidinol phosphate ⇌ L-glutamate + 3-(Imidazol-4-yl)-2-oxopropyl phosphate in the cytosol. Histidinol-phosphate aminotransferase (EC 2.6.1.9), encoded by 502801.6.1801_9.peg.
- H2O + L-Histidinol phosphate → L-Histidinol + phosphate in the cytosol. histidinol-phosphatase (EC 3.1.3.15), encoded by 502801.6.1800_11_8.peg.
- H2O + L-Histidinol + 2 NAD+ → 3 H+ + L-histidine + 2 NADH in the cytosol. histidinol dehydrogenase (EC 1.1.1.23), encoded by 502801.6.1802_15.peg.
- L-histidine → Ammonium + Urocanate in the cytosol. Histidase (EC 4.3.1.3), encoded by BZ16_RS17440 or hutH [WP_011193293.1].
- H2O + Urocanate → 4-Imidazolone-5-propanoate in the cytosol. Urocanase (EC 4.2.1.49), encoded by BZ16_RS17445 or hutU [WP_002209576.1].
- 4-Imidazolone-5-propanoate + H2O → N-Formimidoyl-L-glutamate + H+ in the cytosol. Imidazolonepropionase (EC 3.5.2.7), encoded by hutI [WP_011192374.1] or BZ16_RS07200.
- N-Formimidoyl-L-glutamate + H2O + H+ → Formamide + L-glutamate in the cytosol. formimidoylglutamase (EC 3.5.3.8), encoded by BZ16_RS19770.
- N-Formimidoyl-L-glutamate + H2O + H+ ⇌ N-Formyl-L-glutamate + Ammonium in the cytosol. N-Formimino-L-glutamate iminohydrolase (EC 3.5.3.8), encoded by BZ16_RS07210.
- H2O + N-Formyl-L-glutamate → Formate + L-glutamate in the cytosol. Nforglu[c] amidohydrolase irreversible, encoded by BZ16_RS07195 or hutG [WP_011192373.1].
- H2O + N-Formyl-L-aspartate ⇌ L-aspartate + Formate in the cytosol. N-Formyl-L-aspartate amidohydrolase, encoded by BZ16_RS07825.
- H+ + L-histidine → CO2 + Histamine in the cytosol. Histidine Decarboxylase (EC 4.1.1.22, 4.1.1.28), encoded by ppc [WP_011191467.1] or BZ16_RS18650.
- L-Histidinol + NAD+ ⇌ H+ + L-Histidinal + NADH in the cytosol. L-histidinol:NAD+ oxidoreductase, encoded by (BZ16_RS05475 or WP_011192122.1) or (BZ16_RS05475 or WP_011192122.1).
- H2O + L-Histidinal + NAD+ → 2 H+ + L-histidine + NADH in the cytosol. L-histidinal:NAD+ oxidoreductase, encoded by (WP_011192122.1 or BZ16_RS05475) or (BZ16_RS05475 or WP_011192122.1).
- H2O + imidazole-4-acetaldehyde + NAD+ → 2 H+ + imidazol-4-ylacetate + NADH in the cytosol. Imidazole Acetaldeyde Dehydrogenase (EC 1.2.1.3), encoded by exaC [WP_011192485.1] or BZ16_RS08405 or gapA [WP_002224141.1] or EL213_RS13445 [WP_011192024.1].
- H2O + Indole-3-acetamide → indole-3-acetate + Ammonium in the cytosol. iad[c] amidohydrolase (EC 3.5.1.4), encoded by BZ16_RS01665.

Subsystem: Histidine metabolism